BiGGr 562_47714: Cell Envelope Biosynthesis
Organism: Escherichia coli (genome 562.47714)
54 reactions and 41 genes.
The model file names no subsystems; reactions are grouped by the subsystem or pathway that their identifiers have in BiGG, VMH, KEGG or MetaCyc, so a group may be only a fragment of its pathway.

reaction | equation | compartment | EC | gene rule | PMID
phosphoglucosamine mutase | alpha-D-glucosamine 1-phosphate(1-) <=> alpha-D-glucosamine 6-phosphate(1-) | cytosol | 5.4.2.10 | IGPJAEPD_03322 | -
glutamate racemase | D-glutamate(1-) <=> L-glutamate(1-) | cytosol | 5.1.1.3 | IGPJAEPD_04122 | -
UDPgalactopyranose mutase | UDP-alpha-D-galactose(2-) => UDP-alpha-D-galactofuranose(2-) | cytosol | 5.4.99.9 | IGPJAEPD_02186 | -
glucosamine-1-phosphate N-acetyltransferase | acetyl-CoA(4-) + alpha-D-glucosamine 1-phosphate(1-) => N-acetyl-alpha-D-glucosamine 1-phosphate(2-) + coenzyme A(4-) + hydron | cytosol | 2.3.1.157, 2.3.1.4 | IGPJAEPD_03884 | -
UDP-N-acetylglucosamine diphosphorylase | N-acetyl-alpha-D-glucosamine 1-phosphate(2-) + hydron + UTP(4-) => diphosphate(3-) + UDP-N-acetyl-alpha-D-glucosamine(2-) | cytosol | 2.7.7.23 | IGPJAEPD_03884 | -
UDP-N-acetylglucosamine 2-epimerase | UDP-N-acetyl-alpha-D-glucosamine(2-) <=> UDP-N-acetyl-alpha-D-mannosamine(2-) | cytosol | 5.1.3.14 | IGPJAEPD_03939 | -
UDP-N-acetyl-D-mannosamine oxidoreductase | H2O + 2 NAD(1-) + UDP-N-acetyl-alpha-D-mannosamine(2-) => 3 hydron + 2 NADH(2-) + UDP-N-acetyl-alpha-D-mannosaminouronate(3-) | cytosol | 1.1.1.336 | IGPJAEPD_03940 | -
GDP-4-oxo-L-fucose reductase | GDP-4-dehydro-6-deoxy-alpha-D-mannose(2-) + hydron + NADPH(4-) => GDP-beta-L-fucose(2-) + NADP(3-) | cytosol | 1.1.1.271 | IGPJAEPD_02202 | -
glucose-1-phosphate thymidylyltransferase | dTTP(4-) + D-glucopyranose 1-phosphate(2-) + hydron => dTDP-alpha-D-glucose(2-) + diphosphate(3-) | cytosol | 2.7.7.24 | IGPJAEPD_02189 or IGPJAEPD_03942 | -
dTDPglucose 4,6-dehydratase | dTDP-alpha-D-glucose(2-) => dTDP-4-dehydro-6-deoxy-alpha-D-glucose(2-) + H2O | cytosol | 4.2.1.46 | IGPJAEPD_03941 or IGPJAEPD_02191 | -
dTDP-4-dehydrorhamnose 3,5-epimerase | dTDP-4-dehydro-6-deoxy-alpha-D-glucose(2-) => dTDP-4-dehydro-beta-L-rhamnose(2-) | cytosol | 5.1.3.13 | IGPJAEPD_02188 | -
dTDP-4-dehydrorhamnose reductase | dTDP-4-dehydro-beta-L-rhamnose(2-) + hydron + NADPH(4-) => dTDP-6-deoxy-beta-L-mannose(2-) + NADP(3-) | cytosol | 1.1.1.133 | IGPJAEPD_02190 | -
UDP-N-acetylenolpyruvoylglucosamine reductase | hydron + NADPH(4-) + UDP-N-acetyl-3-O-(1-carboxylatovinyl)-alpha-D-glucosamine(3-) => NADP(3-) + UDP-N-acetyl-alpha-D-muramate(3-) | cytosol | 1.3.1.98 | IGPJAEPD_04127 | -
UDP-N-acetylmuramoyl-L-alanine synthetase | L-alanine + ATP(4-) + UDP-N-acetyl-alpha-D-muramate(3-) => ADP(3-) + hydron + phosphate + UDP-N-acetylmuramoyl-L-alaninate(3-) | cytosol | 6.3.2.8 | IGPJAEPD_00087 | -
D-alanine-D-alanine ligase (reversible) | 2 D-alanine + ATP(4-) <=> ADP(3-) + D-alanyl-D-alanine zwitterion + hydron + phosphate | cytosol | 6.3.2.4 | IGPJAEPD_00471 or IGPJAEPD_00088 | -
UDP-N-acetylmuramoyl-L-alanyl-D-glutamyl-meso-2,6-diaminopimeloyl-D-alanyl-D-alanine synthetase | D-alanyl-D-alanine zwitterion + ATP(4-) + UDP-N-acetyl-alpha-D-muramoyl-L-alanyl-D-gamma-glutamyl-meso-2,6-diaminoheptanedioate(4-) => ADP(3-) + hydron + phosphate + UDP-N-acetylmuramoyl-L-alanyl-gamma-D-glutamyl-meso-2,6-diaminopimeloyl-D-alanyl-D-alaninate(4-) | cytosol | 6.3.2.10 | IGPJAEPD_00082 | -
UTP-glucose-1-phosphate uridylyltransferase (irreversible) | D-glucopyranose 1-phosphate(2-) + hydron + UTP(4-) => diphosphate(3-) + UDP-alpha-D-glucose(2-) | cytosol | 2.7.7.64, 2.7.7.9 | IGPJAEPD_02192 | -
UDPglucose 6-dehydrogenase | H2O + 2 NAD(1-) + UDP-alpha-D-glucose(2-) => 3 hydron + 2 NADH(2-) + UDP-alpha-D-glucuronate(3-) | cytosol | 1.1.1.22 | IGPJAEPD_02177 | -
mannose-1-phosphate guanylyltransferase (GDP) | GDP(3-) + hydron + alpha-D-mannose 1-phosphate(2-) => GDP-alpha-D-mannose(2-) + phosphate | cytosol | 2.7.7.22 | IGPJAEPD_02199 | -
GDP-mannose mannosyl hydrolase | GDP-alpha-D-mannose(2-) + H2O => GDP(3-) + hydron + D-mannopyranose | cytosol | - | IGPJAEPD_02201 | -
GDP-mannose phyrophosphatase | GDP-alpha-D-mannose(2-) + H2O => guanosine 5'-monophosphate(2-) + 2 hydron + alpha-D-mannose 1-phosphate(2-) | cytosol | 3.6.1.-, 3.6.1.21 | IGPJAEPD_02623 | -
undecaprenyl-phosphate glucose phosphotransferase | ditrans,polycis-undecaprenyl phosphate(2-) + UDP-alpha-D-glucose(2-) <=> alpha-D-glucosyl ditrans,polycis-undecaprenyl diphosphate(2-) + uridine 5'-monophosphate(2-) | cytosol | - | IGPJAEPD_02197 | -
phospho-N-acetylmuramoyl-pentapeptide-transferase (meso-2,6-diaminopimelate) | ditrans,polycis-undecaprenyl phosphate(2-) + UDP-N-acetylmuramoyl-L-alanyl-gamma-D-glutamyl-meso-2,6-diaminopimeloyl-D-alanyl-D-alaninate(4-) => undecaprenyldiphospho-N-acetylmuramoyl-L-alanyl-D-gamma-glutamyl-meso-2,6-diaminopimeloyl-D-alanyl-D-alanine(4-) + uridine 5'-monophosphate(2-) | cytosol | 2.7.8.13 | IGPJAEPD_00083 | -
UDP-N-acetylglucosamine-N-acetylmuramyl-(pentapeptide)pyrophosphoryl-undecaprenol N-acetylglucosamine transferase | UDP-N-acetyl-alpha-D-glucosamine(2-) + undecaprenyldiphospho-N-acetylmuramoyl-L-alanyl-D-gamma-glutamyl-meso-2,6-diaminopimeloyl-D-alanyl-D-alanine(4-) => hydron + undecaprenyldiphospho-N-acetyl-(N-acetylglucosaminyl)muramoyl-L-alanyl-D-gamma-glutamyl-meso-2,6-diaminopimeloyl-D-alanyl-D-alanine(4-) + UDP(3-) | cytosol | 2.4.1.227 | IGPJAEPD_00086 | -
UDP-N-acetylmuramoyl-L-alanyl-D-glutamate synthetase | ATP(4-) + D-glutamate(1-) + UDP-N-acetylmuramoyl-L-alaninate(3-) => ADP(3-) + hydron + phosphate + UDP-N-acetyl-alpha-D-muramoyl-L-alanyl-D-glutamate(4-) | cytosol | 6.3.2.9 | IGPJAEPD_00084 | -
UDP-N-acetylmuramoyl-L-alanyl-D-glutamyl-meso-2,6-diaminopimelate synthetase | meso-2,6-diaminopimelic acid dizwitterion + ATP(4-) + UDP-N-acetyl-alpha-D-muramoyl-L-alanyl-D-glutamate(4-) => ADP(3-) + hydron + phosphate + UDP-N-acetyl-alpha-D-muramoyl-L-alanyl-D-gamma-glutamyl-meso-2,6-diaminoheptanedioate(4-) | cytosol | 6.3.2.13 | IGPJAEPD_00081 | -
UDP-N-acetyl-D-mannosaminuronic acid transferase | UDP-N-acetyl-alpha-D-mannosaminouronate(3-) + N-acetyl-alpha-D-glucosaminyl-1-diphospho-ditrans,polycis-undecaprenol(2-) => hydron + UDP(3-) + beta-D-ManNAcA-(1->4)-alpha-D-GlcNAc-1-diphospho-ditrans,polycis-undecaprenol(3-) | cytosol | 2.4.1.180 | IGPJAEPD_03948 | -
UDP-N-acetylglucosamine:undecaprenylphosphate N-acetylglucosamine -1-phosphate transferase | UDP-N-acetyl-alpha-D-glucosamine(2-) + ditrans,polycis-undecaprenyl phosphate(2-) => uridine 5'-monophosphate(2-) + N-acetyl-alpha-D-glucosaminyl-1-diphospho-ditrans,polycis-undecaprenol(2-) | cytosol | - | IGPJAEPD_03937 | -
fatty-acid-CoA ligase (hexadecanoate transport via vectoral Co-A coupling) | ATP(4-) [cytosol] + coenzyme A(4-) [cytosol] + hydron [periplasm] + hexadecanoate [periplasm] => adenosine 5'-monophosphate(2-) [cytosol] + hydron [cytosol] + palmitoyl-CoA(4-) [cytosol] + diphosphate(3-) [cytosol] | several | - | IGPJAEPD_01859 or IGPJAEPD_01961 | -
fatty-acid-CoA thioesterase (hexadecanoate) | H2O + palmitoyl-CoA(4-) => coenzyme A(4-) + hydron + hexadecanoate | cytosol | 3.1.2.2, 3.1.2.22 | IGPJAEPD_00541 | -
fatty-acid-CoA ligase (octadecanoate transport via vectoral Co-A coupling) | ATP(4-) [cytosol] + coenzyme A(4-) [cytosol] + hydron [periplasm] + octadecanoate [periplasm] => adenosine 5'-monophosphate(2-) [cytosol] + hydron [cytosol] + diphosphate(3-) [cytosol] + stearoyl-CoA(4-) [cytosol] | several | - | IGPJAEPD_01859 or IGPJAEPD_01961 | -
fatty-acid-CoA thioesterase (octadecanoate) | H2O + stearoyl-CoA(4-) => coenzyme A(4-) + hydron + octadecanoate | cytosol | 3.1.2.2 | IGPJAEPD_00541 | -
fatty-acid-CoA ligase (octanoate transport via vectoral Co-A coupling) | ATP(4-) [cytosol] + coenzyme A(4-) [cytosol] + hydron [periplasm] + octanoate [periplasm] => adenosine 5'-monophosphate(2-) [cytosol] + hydron [cytosol] + octanoyl-CoA(4-) [cytosol] + diphosphate(3-) [cytosol] | several | - | IGPJAEPD_01961 or IGPJAEPD_01859 | -
fatty-acid-CoA thioesterase (octanoate) | H2O + octanoyl-CoA(4-) => coenzyme A(4-) + hydron + octanoate | cytosol | - | IGPJAEPD_00541 | -
fatty-acid-CoA ligase (hexanoate transport via vectoral Co-A coupling) | ATP(4-) [cytosol] + coenzyme A(4-) [cytosol] + hydron [periplasm] + hexanoate [periplasm] => adenosine 5'-monophosphate(2-) [cytosol] + hydron [cytosol] + hexanoyl-CoA(4-) [cytosol] + diphosphate(3-) [cytosol] | several | - | IGPJAEPD_01961 or IGPJAEPD_01859 | -
fatty-acid-CoA thioesterase (hexanoate) | H2O + hexanoyl-CoA(4-) => coenzyme A(4-) + hydron + hexanoate | cytosol | - | IGPJAEPD_00541 | -
fatty-acid-CoA ligase (decanoate transport via vectoral Co-A coupling) | ATP(4-) [cytosol] + coenzyme A(4-) [cytosol] + decanoate [periplasm] + hydron [periplasm] => adenosine 5'-monophosphate(2-) [cytosol] + decanoyl-CoA(4-) [cytosol] + hydron [cytosol] + diphosphate(3-) [cytosol] | several | - | IGPJAEPD_01961 or IGPJAEPD_01859 | -
fatty-acid-CoA thioesterase (decanoate) | decanoyl-CoA(4-) + H2O => coenzyme A(4-) + decanoate + hydron | cytosol | 3.1.2.2 | IGPJAEPD_00541 | -
fatty-acid-CoA ligase (dodecanoate transport via vectoral Co-A coupling) | ATP(4-) [cytosol] + coenzyme A(4-) [cytosol] + dodecanoate [periplasm] + hydron [periplasm] => adenosine 5'-monophosphate(2-) [cytosol] + lauroyl-CoA(4-) [cytosol] + hydron [cytosol] + diphosphate(3-) [cytosol] | several | - | IGPJAEPD_01859 or IGPJAEPD_01961 | -
fatty-acid-CoA thioesterase (dodecanoate) | lauroyl-CoA(4-) + H2O => coenzyme A(4-) + dodecanoate + hydron | cytosol | 3.1.2.2 | IGPJAEPD_00541 | -
fatty-acid-CoA ligase (tetradecanoate transport via vectoral Co-A coupling) | ATP(4-) [cytosol] + coenzyme A(4-) [cytosol] + hydron [periplasm] + tetradecanoate [periplasm] => adenosine 5'-monophosphate(2-) [cytosol] + hydron [cytosol] + diphosphate(3-) [cytosol] + myristoyl-CoA(4-) [cytosol] | several | - | IGPJAEPD_01859 or IGPJAEPD_01961 | -
fatty-acid-CoA thioesterase (tetradecanoate) | H2O + myristoyl-CoA(4-) => coenzyme A(4-) + hydron + tetradecanoate | cytosol | 3.1.2.2 | IGPJAEPD_00541 | -
fatty-acid-CoA ligase (octadecenoate transport via vectoral Co-A coupling) | ATP(4-) [cytosol] + coenzyme A(4-) [cytosol] + hydron [periplasm] + oleate [periplasm] => adenosine 5'-monophosphate(2-) [cytosol] + hydron [cytosol] + oleoyl-CoA(4-) [cytosol] + diphosphate(3-) [cytosol] | several | - | IGPJAEPD_01961 or IGPJAEPD_01859 | -
fatty-acid-CoA thioesterase (octadecenoate) | H2O + oleoyl-CoA(4-) => coenzyme A(4-) + hydron + oleate | cytosol | - | IGPJAEPD_00541 | -
fatty-acid-CoA ligase (tetradecenoate transport via vectoral Co-A coupling) | ATP(4-) [cytosol] + coenzyme A(4-) [cytosol] + hydron [periplasm] + myristoleate [periplasm] => adenosine 5'-monophosphate(2-) [cytosol] + hydron [cytosol] + diphosphate(3-) [cytosol] + (9Z)-myristoleoyl-CoA(4-) [cytosol] | several | - | IGPJAEPD_01859 or IGPJAEPD_01961 | -
fatty-acid-CoA thioesterase (tetradecenoate) | H2O + (9Z)-myristoleoyl-CoA(4-) => coenzyme A(4-) + hydron + myristoleate | cytosol | - | IGPJAEPD_00541 | -
fatty-acid-CoA ligase (hexadecenoate transport via vectoral Co-A coupling) | ATP(4-) [cytosol] + coenzyme A(4-) [cytosol] + hydron [periplasm] + palmitoleate [periplasm] => adenosine 5'-monophosphate(2-) [cytosol] + hydron [cytosol] + palmitoleoyl-CoA(4-) [cytosol] + diphosphate(3-) [cytosol] | several | - | IGPJAEPD_01961 or IGPJAEPD_01859 | -
fatty-acid-CoA thioesterase (hexadecenoate) | H2O + palmitoleoyl-CoA(4-) => coenzyme A(4-) + hydron + palmitoleate | cytosol | - | IGPJAEPD_00541 | -
glutamine-fructose-6-phosphate transaminase | beta-D-fructofuranose 6-phosphate(2-) + L-glutamine => alpha-D-glucosamine 6-phosphate(1-) + L-glutamate(1-) | cytosol | 2.6.1.16 | IGPJAEPD_03883 | -
Ethanolamine ammonia-lyase | ethanolaminium(1+) => acetaldehyde + ammonium | cytosol | 4.3.1.7 | IGPJAEPD_02597 and IGPJAEPD_02596 | -
myo-inositol 1-phosphatase | H2O + 1D-myo-inositol 1-phosphate(2-) => myo-inositol + phosphate | cytosol | 3.1.3.25 | IGPJAEPD_02692 | -
undecaprenyl-diphosphatase | H2O + ditrans,polycis-undecaprenyl diphosphate(3-) => hydron + phosphate + ditrans,polycis-undecaprenyl phosphate(2-) | cytosol | - | IGPJAEPD_00992 or IGPJAEPD_01432 or IGPJAEPD_03207 | -
undecaprenyl-diphosphatase (periplasm) | H2O + ditrans,polycis-undecaprenyl diphosphate(3-) => hydron + phosphate + ditrans,polycis-undecaprenyl phosphate(2-) | periplasm | - | IGPJAEPD_01432 or IGPJAEPD_03207 or IGPJAEPD_00992 | -
5-keto-4-deoxyuronate isomerase | 5-dehydro-4-deoxy-D-glucuronate => 3-deoxy-D-glycero-hexo-2,5-diulosonate | cytosol | - | IGPJAEPD_03000 | -

Genes: IGPJAEPD_03322, IGPJAEPD_03884, IGPJAEPD_04122, IGPJAEPD_03939, IGPJAEPD_02202, IGPJAEPD_02189, IGPJAEPD_03942, IGPJAEPD_03941, IGPJAEPD_02191, IGPJAEPD_02186, IGPJAEPD_02188, IGPJAEPD_02190, IGPJAEPD_04127, IGPJAEPD_00083, IGPJAEPD_00086, IGPJAEPD_02192, IGPJAEPD_00081, IGPJAEPD_00087, IGPJAEPD_00084, IGPJAEPD_00082, IGPJAEPD_03883, IGPJAEPD_02597, IGPJAEPD_02596, IGPJAEPD_02199, IGPJAEPD_02692, IGPJAEPD_02177, IGPJAEPD_03940, IGPJAEPD_03948, IGPJAEPD_03937, IGPJAEPD_01859, IGPJAEPD_01961, IGPJAEPD_00992, IGPJAEPD_01432, IGPJAEPD_03207, IGPJAEPD_00541, IGPJAEPD_02201, IGPJAEPD_00471, IGPJAEPD_00088, IGPJAEPD_03000, IGPJAEPD_02623, IGPJAEPD_02197